Fatty acid degradation in Saccharomyces cerevisiae S288C
Subsystem of Model Exported from COBRA Toolbox (hongzhonglu/yeast_GEM_multi_omics_analysis), a genome-scale metabolic model of Saccharomyces cerevisiae S288C. It holds 36 reactions and 5 genes.

reaction | equation | compartment | EC | gene rule | PMID
acetyl-CoA C-acetyltransferase | 2 acetyl-CoA ⇌ acetoacetyl-CoA + CoA | cytoplasm | - | ERG10 | -
acetyl-CoA C-acetyltransferase | 2 acetyl-CoA ⇌ acetoacetyl-CoA + CoA | cytoplasm | - | ERG10 | -
acyl-CoA oxidase (hexacosanoyl-CoA) | hexacosanoyl-CoA + oxygen → hydrogen peroxide + trans-hexacos-2-enoyl-CoA | cytoplasm | - | POX1 | -
2-enoyl-CoA hydratase (3-hydroxyhexacosanoyl-CoA) | H2O + trans-hexacos-2-enoyl-CoA → (S)-3-hydroxyhexacosanoyl-CoA | cytoplasm | - | FOX2 | -
3-hydroxyacyl-CoA dehydrogenase (3-oxohexacosanoyl-CoA) | (S)-3-hydroxyhexacosanoyl-CoA + NAD → 3-oxohexacosanoyl-CoA + H+ + NADH | cytoplasm | - | FOX2 | -
acetyl-CoA C-acyltransferase (tetracosanoyl-CoA) | 3-oxohexacosanoyl-CoA + CoA → acetyl-CoA + tetracosanoyl-CoA | cytoplasm | - | POT1 | -
acyl-CoA oxidase (tetracosanoyl-CoA) | oxygen + tetracosanoyl-CoA → hydrogen peroxide + trans-tetracos-2-enoyl-CoA | cytoplasm | - | POX1 | -
2-enoyl-CoA hydratase (3-hydroxytetracosanoyl-CoA) | H2O + trans-tetracos-2-enoyl-CoA → (R)-3-hydroxytetracosanoyl-CoA | cytoplasm | - | FOX2 | -
3-hydroxyacyl-CoA dehydrogenase (3-oxotetracosanoyl-CoA) | NAD + (R)-3-hydroxytetracosanoyl-CoA → H+ + NADH + 3-oxotetracosanoyl-CoA | cytoplasm | - | FOX2 | -
acetyl-CoA C-acyltransferase (docosanoyl-CoA) | CoA + 3-oxotetracosanoyl-CoA → acetyl-CoA + docosanoyl-CoA | cytoplasm | - | POT1 | -
acyl-CoA oxidase (docosanoyl-CoA) | oxygen + docosanoyl-CoA → hydrogen peroxide + trans-docos-2-enoyl-CoA | cytoplasm | - | POX1 | -
2-enoyl-CoA hydratase (3-hydroxydocosanoyl-CoA) | H2O + trans-docos-2-enoyl-CoA → (R)-3-hydroxydocosanoyl-CoA | cytoplasm | - | FOX2 | -
3-hydroxyacyl-CoA dehydrogenase (3-oxodocosanoyl-CoA) | NAD + (R)-3-hydroxydocosanoyl-CoA → H+ + NADH + 3-oxodocosanoyl-CoA | cytoplasm | - | FOX2 | -
acetyl-CoA C-acyltransferase (icosanoyl-CoA) | CoA + 3-oxodocosanoyl-CoA → acetyl-CoA + icosanoyl-CoA | cytoplasm | - | POT1 | -
acyl-CoA oxidase (icosanoyl-CoA) | oxygen + icosanoyl-CoA → hydrogen peroxide + trans-icos-2-enoyl-CoA | cytoplasm | - | POX1 | -
2-enoyl-CoA hydratase (3-hydroxyicosanoyl-CoA) | H2O + trans-icos-2-enoyl-CoA → (R)-3-hydroxyicosanoyl-CoA | cytoplasm | - | FOX2 | -
3-hydroxyacyl-CoA dehydrogenase (3-oxoicosanoyl-CoA) | NAD + (R)-3-hydroxyicosanoyl-CoA → H+ + NADH + 3-oxoicosanoyl-CoA | cytoplasm | - | FOX2 | -
acetyl-CoA C-acyltransferase (stearoyl-CoA) | CoA + 3-oxoicosanoyl-CoA → acetyl-CoA + stearoyl-CoA | cytoplasm | - | POT1 | -
acyl-CoA oxidase (octadecanoyl-CoA) | oxygen + stearoyl-CoA → hydrogen peroxide + trans-octadec-2-enoyl-CoA | cytoplasm | - | POX1 | -
2-enoyl-CoA hydratase (3-hydroxyoctadecanoyl-CoA) | H2O + trans-octadec-2-enoyl-CoA → 3-hydroxyoctadecanoyl-CoA | cytoplasm | - | FOX2 | -
3-hydroxyacyl-CoA dehydrogenase (3-oxooctadecanoyl-CoA) | 3-hydroxyoctadecanoyl-CoA + NAD → 3-oxooctadecanoyl-CoA + H+ + NADH | cytoplasm | - | FOX2 | -
acetyl-CoA C-acyltransferase (palmitoyl-CoA) | 3-oxooctadecanoyl-CoA + CoA → acetyl-CoA + palmitoyl-CoA | cytoplasm | - | POT1 | -
acyl-CoA oxidase (palmitoleoyl-CoA) | 4 H+ + oxygen + palmitoleoyl-CoA(4-) → hydrogen peroxide + trans-2,cis-9-hexadecadienoyl-CoA | cytoplasm | - | POX1 | -
2-enoyl-CoA hydratase (3-hydroxy-cis-hexadec-9-enoyl-CoA) | H2O + trans-2,cis-9-hexadecadienoyl-CoA → (R)-3-hydroxy-cis-hexadec-9-enoyl-CoA | cytoplasm | - | FOX2 | -
3-hydroxyacyl-CoA dehydrogenase (3-oxo-cis-hexadec-9-enoyl-CoA) | NAD + (R)-3-hydroxy-cis-hexadec-9-enoyl-CoA → H+ + NADH + 3-oxo-cis-hexadec-9-enoyl-CoA | cytoplasm | - | FOX2 | -
acetyl-CoA C-acyltransferase (cis-tetradec-7-enoyl-CoA) | CoA + 3-oxo-cis-hexadec-9-enoyl-CoA → acetyl-CoA + cis-tetradec-7-enoyl-CoA | cytoplasm | - | POT1 | -
acyl-CoA oxidase (cis-tetradec-7-enoyl-CoA) | oxygen + cis-tetradec-7-enoyl-CoA → hydrogen peroxide + trans-2,cis-7-tetradecadienoyl-CoA | cytoplasm | - | POX1 | -
2-enoyl-CoA hydratase (3-hydroxy-cis-tetradec-7-enoyl-CoA) | H2O + trans-2,cis-7-tetradecadienoyl-CoA → (R)-3-hydroxy-cis-tetradec-7-enoyl-CoA | cytoplasm | - | FOX2 | -
3-hydroxyacyl-CoA dehydrogenase (3-oxo-cis-tetradec-7-enoyl-CoA) | NAD + (R)-3-hydroxy-cis-tetradec-7-enoyl-CoA → H+ + NADH + 3-oxo-cis-tetradec-7-enoyl-CoA | cytoplasm | - | FOX2 | -
acetyl-CoA C-acyltransferase (cis-dodec-5-enoyl-CoA) | CoA + 3-oxo-cis-tetradec-7-enoyl-CoA → acetyl-CoA + cis-dodec-5-enoyl-CoA | cytoplasm | - | POT1 | -
acyl-CoA oxidase (cis-dodec-5-enoyl-CoA) | oxygen + cis-dodec-5-enoyl-CoA → hydrogen peroxide + trans-2,cis-5-dodecadienoyl-CoA | cytoplasm | - | POX1 | -
2-enoyl-CoA hydratase (3-hydroxy-cis-dodec-5-enoyl-CoA) | H2O + trans-2,cis-5-dodecadienoyl-CoA → (R)-3-hydroxy-cis-dodec-5-enoyl-CoA | cytoplasm | - | FOX2 | -
3-hydroxyacyl-CoA dehydrogenase (3-oxo-cis-dodec-5-enoyl-CoA) | NAD + (R)-3-hydroxy-cis-dodec-5-enoyl-CoA → H+ + NADH + 3-oxo-cis-dodec-5-enoyl-CoA | cytoplasm | - | FOX2 | -
acetyl-CoA C-acyltransferase (cis-dec-3-enoyl-CoA) | CoA + 3-oxo-cis-dodec-5-enoyl-CoA → acetyl-CoA + cis-dec-3-enoyl-CoA | cytoplasm | - | POT1 | -
delta(3,5)-delta(2,4)-dienoyl-CoA isomerase (trans-3,cis-5-dodecadienoyl-CoA) | trans-3,cis-5-dodecadienoyl-CoA → trans-2,trans-4-dodecadienoyl-CoA | cytoplasm | - | DCI1 | -
delta(3,5)-delta(2,4)-dienoyl-CoA isomerase (trans-3,cis-5-tetradecadienoyl-CoA) | trans-3,cis-5-tetradecadienoyl-CoA → trans-2,trans-4-tetradecadienoyl-CoA | cytoplasm | - | DCI1 | -

Genes: POT1, ERG10, POX1, FOX2, DCI1